One subsystem of EMBL GEMs Bacteroides barnesiae DSM 18169 JCM 13652, a genome-scale metabolic model of Bacteroides barnesiae DSM 18169 JCM 13652: 6 reactions and 5 genes.
The model file names no subsystems; reactions are grouped by the subsystem or pathway that their identifiers have in BiGG, VMH, KEGG or MetaCyc, so a group may be only a fragment of its pathway.

reaction | equation | compartment | EC | gene rule | PMID
Nicotinate-mononucleotide adenylyltransferase | ATP + Deamino-NAD+ + L-Glutamine + H2O => AMP + L-Glutamate + H+ + Nicotinamide adenine dinucleotide + Diphosphate | cytosol | 6.3.5.1 | C510_RS0103670 [WP_018709989_1] | -
Nicotinamide ribonucleotide phosphohydrolase | H2O + NMN => Phosphate + N Ribosylnicotinamide C11H15N2O5 | cytosol | 3.1.3.5 | C510_RS0114760 [WP_018712045_1] or C510_RS0114765 [WP_025892891_1] | -
Purine nucleoside phosphorylase | Phosphate + N Ribosylnicotinamide C11H15N2O5 <=> H+ + Nicotinamide + Alpha-D-Ribose 1-phosphate | cytosol | 2.4.2.1 | C510_RS0108330 [WP_018710889_1] or C510_RS0113480 [WP_018711814_1] | -
Nucleotide phosphatase | H+ + Nicotinate + Alpha-D-Ribose 1-phosphate => Phosphate + Nicotinate D-ribonucleoside | cytosol | 2.4.2.1 | C510_RS0113480 [WP_018711814_1] | -
Nicotinate D-ribonucleotide synthase (ATP) | ATP + Nicotinate D-ribonucleoside => ADP + H+ + Nicotinate D-ribonucleotide | cytosol | 2.7.1.173 | C510_RS0114760 [WP_018712045_1] or C510_RS0114765 [WP_025892891_1] | -
5'-nucleotidase | H2O + Nicotinate D-ribonucleotide => Phosphate + Nicotinate D-ribonucleoside | cytosol | 3.1.3.5 | C510_RS0114760 [WP_018712045_1] | -

Subsystem: NAD Metabolism